One subsystem of Lactobacillus reuteri strain 103b (Tjmoutinho/Lactobacillus), a genome-scale metabolic model of Limosilactobacillus reuteri: 50 reactions and 36 genes.
The model file names no subsystems; reactions are grouped by the subsystem or pathway that their identifiers have in BiGG, VMH, KEGG or MetaCyc, so a group may be only a fragment of its pathway.

1. ATP:CMP phosphotransferase, EC 2.7.4.14, 2.7.4.25
   ATP + CMP + H+ ⇌ ADP + CDP  (cytosol)
   Genes: 1598_._347_._peg_._255

2. 2'-Deoxycytidine diphosphate:oxidized-thioredoxin 2'-oxidoreductase, EC 1.17.4.1
   CDP + trdrd → H2O + dCDP + trdox  (cytosol)
   Genes: 1598_._347_._peg_._1211 and 1598_._347_._peg_._409 and 1598_._347_._peg_._410

3. ATP:dCDP phosphotransferase, EC 2.7.4.6
   ATP + dCDP ⇌ ADP + dCTP  (cytosol)
   Genes: 1598_._347_._peg_._2012

4. ATP:dCMP phosphotransferase, EC 2.7.4.14, 2.7.4.25
   ATP + H+ + dCMP ⇌ ADP + dCDP  (cytosol)
   Genes: 1598_._347_._peg_._255

5. NADPH:oxidized-thioredoxin oxidoreductase, EC 1.6.4.5, 1.8.1.9
   NADPH + H+ + trdox ⇌ NADP + trdrd  (cytosol)
   Genes: 1598_._347_._peg_._1405 or 1598_._347_._peg_._1770

6. 2'-Deoxyuridine 5'-triphosphate:oxydized-thioredoxin 2'-oxidoreductase, EC 1.17.4.2
   CTP + trdrd → H2O + dCTP + trdox  (cytosol)
   Genes: 1598_._347_._peg_._88

7. 2'-Deoxyuridine 5'-triphosphate:oxydized-thioredoxin 2'-oxidoreductase, EC 1.17.4.2
   UTP + trdrd → H2O + dUTP + trdox  (cytosol)
   Genes: 1598_._347_._peg_._88

8. ATP:dUDP phosphotransferase, EC 2.7.4.6
   ATP + dUDP ⇌ ADP + dUTP  (cytosol)
   Genes: 1598_._347_._peg_._2012

9. dUTP nucleotidohydrolase, EC 3.6.1.19, 3.6.1.23
   H2O + dUTP → PPi + 2 H+ + dUMP  (cytosol)
   Genes: 1598_._347_._peg_._2037

10. ATP:deoxyuridine 5'-phosphotransferase, EC 2.7.1.21
   ATP + Deoxyuridine ⇌ ADP + H+ + dUMP  (cytosol)
   Genes: 1598_._347_._peg_._1318

11. ATP:dUMP phosphotransferase, EC 2.7.4.4, 2.7.4.9
   ATP + H+ + dUMP ⇌ ADP + dUDP  (cytosol)
   Genes: 1598_._347_._peg_._1420 or 1598_._347_._peg_._1851

12. 2'-Deoxyuridine 5'-monophosphate phosphohydrolase, EC 3.1.3.5
   H2O + dUMP → Phosphate + Deoxyuridine  (cytosol)
   Genes: 1598_._347_._peg_._1108

13. deoxyuridine:orthophosphate 2-deoxy-D-ribosyltransferase, EC 2.4.2.1, 2.4.2.23, 2.4.2.3
   Phosphate + Deoxyuridine ⇌ Uracil + deoxyribose-1-phosphate  (cytosol)
   Genes: 1598_._347_._peg_._1689 or 1598_._347_._peg_._1690

14. 5,6-Dihydrouracil:NAD+ oxidoreductase, EC 1.3.1.1
   NAD + Hydrouracil ⇌ NADH + H+ + Uracil  (cytosol)
   Genes: 1598_._347_._peg_._2147

15. uracil hydro-lyase (adding D-ribose 5-phosphate;pseudouridine-5'-phosphate-forming), EC 3.2.-.-, 4.2.1.70
   Uracil + ribose-5-phosphate → H2O + Pseudouridine 5'-phosphate  (cytosol)
   Genes: 1598_._347_._peg_._1534 and 1598_._347_._peg_._156

16. UMP:diphosphate phospho-alpha-D-ribosyltransferase, EC 2.4.2.9
   Uracil + PRPP → PPi + H+ + UMP  (cytosol)
   Genes: 1598_._347_._peg_._1313 and 1598_._347_._peg_._1377

17. Uridine 5'-monophosphate phosphohydrolase, EC 3.1.3.5
   H2O + UMP → Phosphate + Uridine  (cytosol)
   Genes: 1598_._347_._peg_._1108

18. Uridine:phosphate alpha-D-ribosyltransferase, EC 2.4.2.2, 2.4.2.3
   Phosphate + Uridine ⇌ Uracil + Ribose 1-phosphate  (cytosol)
   Genes: 1598_._347_._peg_._1690

19. Cytidine:orthophosphate alpha-D-ribosyltransferase, EC 2.4.2.2
   Phosphate + Cytidine ⇌ Cytosine + Ribose 1-phosphate  (cytosol)
   Genes: 1598_._347_._peg_._1690

20. Cytosine aminohydrolase, EC 3.5.4.1
   H2O + H+ + Cytosine → NH3 + Uracil  (cytosol)
   Genes: 1598_._347_._peg_._1959

21. GTP:uridine 5'-phosphotransferase, EC 2.7.1.48
   GTP + Uridine ⇌ GDP + H+ + UMP  (cytosol)
   Genes: 1598_._347_._peg_._999

22. ATP:UMP phosphotransferase, EC 2.7.4.14, 2.7.4.22, 2.7.4.4
   ATP + H+ + UMP ⇌ ADP + UDP  (cytosol)
   Genes: 1598_._347_._peg_._511 or (1598_._347_._peg_._1420 or 1598_._347_._peg_._1851)

23. ATP:uridine 5'-phosphotransferase, EC 2.7.1.48
   ATP + Uridine ⇌ ADP + H+ + UMP  (cytosol)
   Genes: 1598_._347_._peg_._999

24. ITP:uridine 5'-phosphotransferase, EC 2.7.1.48
   ITP + Uridine ⇌ H+ + IDP + UMP  (cytosol)
   Genes: 1598_._347_._peg_._999

25. ITP:cytidine 5'-phosphotransferase, EC 2.7.1.48
   ITP + Cytidine ⇌ CMP + H+ + IDP  (cytosol)
   Genes: 1598_._347_._peg_._255

26. 5,10-Methylenetetrahydrofolate:dUMP C-methyltransferase, EC 2.1.1.45
   5-10-Methylenetetrahydrofolate + dUMP → dTMP + Dihydrofolate  (cytosol)
   Genes: 1598_._347_._peg_._262

27. Thymidylate 5'-phosphohydrolase, EC 3.1.3.35, 3.1.3.5
   H2O + dTMP → Phosphate + Thymidine  (cytosol)
   Genes: 1598_._347_._peg_._1108

28. ATP:thymidine 5'-phosphotransferase, EC 2.7.1.21
   ATP + Thymidine ⇌ ADP + H+ + dTMP  (cytosol)
   Genes: 1598_._347_._peg_._1318

29. ATP:dTMP phosphotransferase, EC 2.7.4.12, 2.7.4.13, 2.7.4.9
   ATP + H+ + dTMP ⇌ ADP + dTDP  (cytosol)
   Genes: 1598_._347_._peg_._417

30. ATP:dTDP phosphotransferase, EC 2.7.4.6
   ATP + dTDP ⇌ ADP + TTP  (cytosol)
   Genes: 1598_._347_._peg_._2012

31. 2'-Deoxyuridine 5'-diphosphate:oxidized-thioredoxin 2'-oxidoreductase, EC 1.17.4.1
   UDP + trdrd → H2O + dUDP + trdox  (cytosol)
   Genes: 1598_._347_._peg_._1211 and 1598_._347_._peg_._409 and 1598_._347_._peg_._410

32. ATP:CDP phosphotransferase, EC 2.7.4.6
   ATP + CDP ⇌ ADP + CTP  (cytosol)
   Genes: 1598_._347_._peg_._2012

33. UTP:ammonia ligase(ADP-forming), EC 6.3.4.2
   ATP + NH3 + UTP ⇌ ADP + Phosphate + CTP + 2 H+  (cytosol)
   Genes: 1598_._347_._peg_._1985 or 1598_._347_._peg_._737

34. 2'-Deoxycytidine 5'-monophosphate phosphohydrolase, EC 3.1.3.-, 3.1.3.5
   H2O + dCMP → Phosphate + Deoxycytidine  (cytosol)
   Genes: 1598_._347_._peg_._1108

35. Deoxycytidine aminohydrolase, EC 3.5.4.14, 3.5.4.5
   H2O + H+ + Deoxycytidine → NH3 + Deoxyuridine  (cytosol)
   Genes: 1598_._347_._peg_._1843

36. dCMP aminohydrolase, EC 3.5.4.12
   H2O + H+ + dCMP → NH3 + dUMP  (cytosol)
   Genes: 1598_._347_._peg_._865

37. Orotidine-5'-phosphate:diphosphate phospho-alpha-D-ribosyl-transferase, EC 2.4.2.10
   PRPP + Orotate → PPi + H+ + Orotidylic acid  (cytosol)
   Genes: 1598_._347_._peg_._1677 or 1598_._347_._peg_._1663

38. orotidine-5'-phosphate carboxy-lyase (UMP-forming), EC 4.1.1.23
   H+ + Orotidylic acid → CO2 + UMP  (cytosol)
   Genes: 1598_._347_._peg_._1678

39. (S)-Dihydroorotate amidohydrolase, EC 3.5.2.3
   H2O + S-Dihydroorotate ⇌ H+ + N-Carbamoyl-L-aspartate  (cytosol)
   Genes: 1598_._347_._peg_._1680

40. Cytidine-5'-monophosphate phosphohydrolase, EC 3.1.3.5, 3.1.3.91
   H2O + CMP → Phosphate + Cytidine  (cytosol)
   Genes: 1598_._347_._peg_._1108

41. GTP:cytidine 5'-phosphotransferase, EC 2.7.1.-, 2.7.1.48
   GTP + Cytidine ⇌ GDP + CMP + H+  (cytosol)
   Genes: 1598_._347_._peg_._999

42. ATP:cytidine 5'-phosphotransferase, EC 2.7.1.-, 2.7.1.213, 2.7.1.48
   ATP + Cytidine ⇌ ADP + CMP + H+  (cytosol)
   Genes: 1598_._347_._peg_._999

43. UTP:cytidine 5'-phosphotransferase, EC 2.7.1.48
   UTP + Cytidine ⇌ UDP + CMP + H+  (cytosol)
   Genes: 1598_._347_._peg_._999

44. Cytidine aminohydrolase, EC 3.5.4.5
   H2O + H+ + Cytidine → NH3 + Uridine  (cytosol)
   Genes: 1598_._347_._peg_._1843

45. 5-Methylcytosine aminohydrolase, EC 3.5.4.1
   H2O + H+ + 5-Methylcytosine → NH3 + Thymine  (cytosol)
   Genes: 1598_._347_._peg_._1959

46. 5,6-Dihydrothymine:NAD+ oxidoreductase, EC 1.3.1.1
   NAD + Dihydrothymine ⇌ NADH + H+ + Thymine  (cytosol)
   Genes: 1598_._347_._peg_._2147

47. hydrogen-carbonate:L-glutamine amido-ligase (ADP-forming, carbamate-phosphorylating), EC 6.3.5.5
   H2O + 2 ATP + L-Glutamine + H2CO3 → 2 ADP + Phosphate + L-Glutamate + 2 H+ + Carbamoylphosphate  (cytosol)
   Genes: 1598_._347_._peg_._1532 and 1598_._347_._peg_._1533

48. Carbamoyl-phosphate:L-aspartate carbamoyltransferase, EC 2.1.3.2
   L-Aspartate + Carbamoylphosphate → Phosphate + H+ + N-Carbamoyl-L-aspartate  (cytosol)
   Genes: 1598_._347_._peg_._1681

49. ATP:UDP phosphotransferase, EC 2.7.4.6
   ATP + UDP ⇌ ADP + UTP  (cytosol)
   Genes: 1598_._347_._peg_._2012

50. UTP:L-glutamine amido-ligase (ADP-forming), EC 6.3.4.2
   H2O + ATP + L-Glutamine + UTP → ADP + Phosphate + L-Glutamate + CTP + 2 H+  (cytosol)
   Genes: 1598_._347_._peg_._1985 or 1598_._347_._peg_._737

Genes: 1598_._347_._peg_._255, 1598_._347_._peg_._2012, 1598_._347_._peg_._1108, 1598_._347_._peg_._88, 1598_._347_._peg_._1678, 1598_._347_._peg_._1959, 1598_._347_._peg_._865, 1598_._347_._peg_._1677, 1598_._347_._peg_._1663, 1598_._347_._peg_._1680, 1598_._347_._peg_._999, 1598_._347_._peg_._1318, 1598_._347_._peg_._2147, 1598_._347_._peg_._1534, 1598_._347_._peg_._156, 1598_._347_._peg_._1313, 1598_._347_._peg_._1377, 1598_._347_._peg_._1985, 1598_._347_._peg_._737, 1598_._347_._peg_._1681, 1598_._347_._peg_._1532, 1598_._347_._peg_._1533, 1598_._347_._peg_._1690, 1598_._347_._peg_._1420, 1598_._347_._peg_._1851, 1598_._347_._peg_._1843, 1598_._347_._peg_._1211, 1598_._347_._peg_._409, 1598_._347_._peg_._410, 1598_._347_._peg_._511, 1598_._347_._peg_._1689, 1598_._347_._peg_._2037, 1598_._347_._peg_._417, 1598_._347_._peg_._1405, 1598_._347_._peg_._1770, 1598_._347_._peg_._262

Subsystem: Pyrimidine metabolism